A KEGG organism pathway
Organism: Polymorphospora rubra (Prokaryotes > Bacteria > Actinomycetota > Polymorphospora)
Projected from a reference pathway through KEGG orthologs, so not all of it need apply to this organism.

Reaction sequence 1:
1. Nitrate => Nitrite. Nitrite + Acceptor + H2O <=> Nitrate + Reduced acceptor (R00798, EC 1.7.99.-). Catalysed by assimilatory nitrate reductase electron transfer subunit: nasC (Prubr_09500); assimilatory nitrate reductase catalytic subunit: nasA (Prubr_09510).
2. Nitrite => Ammonia. Ammonia + 3 NAD+ + 2 H2O <=> Nitrite + 3 NADH + 3 H+ (R00787, EC 1.7.1.15). Catalysed by nitrite reductase (NADH) large subunit: Prubr_09490; nitrite reductase (NADH) small subunit: nirD-2 (Prubr_09480).

The pathway described above: Nitrogen cycle - Polymorphospora rubra
KEGG pathway pry01310
Class: Pathway map
